Butanoate metabolism in an organism or community that the file does not name
Subsystem of SRR9205781.asm1 (Gibbons-Lab/2021_microbiome_course_data), a genome-scale metabolic model of an organism or community that the file does not name. It holds 17 reactions and 15 genes.
The model file names no subsystems; reactions are grouped by the subsystem or pathway that their identifiers have in BiGG, VMH, KEGG or MetaCyc, so a group may be only a fragment of its pathway.

- Acetaldehyde + Acetyl-CoA + H+ + NADH <-> S-acetoin + CoA + NAD+ in the cytosol. AAAN, encoded by k141_23_30 and k141_80_72.
- Butanol + NADP+ -> Butanal + H+ + NADPH in the cytosol. Alcohol dehydrogenase (butanol) NADP depnedent (EC 1.1.1.-, 1.1.1.1, 1.1.1.188, 1.1.1.2, 1.1.1.21), encoded by k141_74_68.
- Butanal + H+ + NADH <-> 1-Butanol + NAD+ in the cytosol. Butanol synthase (EC 1.1.1.-), encoded by k141_48_67 or k141_59_77 or k141_74_68.
- Butanal + H+ + NADPH -> 1-Butanol + NADP+ in the cytosol. Butanol synthase (NADPH) (EC 1.1.1.-, 1.1.1.1, 1.1.1.188, 1.1.1.2, 1.1.1.21), encoded by k141_74_68.
- (R)-3-Hydroxybutanoate + NAD+ <-> Acetoacetate + H+ + NADH in the cytosol. 3-HYDROXYBUTYRATE-DEHYDROGENASE-RXN (EC 1.1.1.30), encoded by k141_68_19.
- R R 2 3 Butanediol + NAD+ <-> R Acetoin + H+ + NADH in the cytosol. R R  butanediol dehydrogenase (EC 1.1.1.4), encoded by k141_60_86 or k141_98_4.
- R Acetoin + NAD+ -> Diacetyl + H+ + NADH in the cytosol. Acetoin dehydrogenase (EC 1.1.1.303), encoded by k141_68_19.
- Diacetyl + NADH + H+ -> R Acetoin + NAD+ in the cytosol. ACTD_1, encoded by k141_74_72.
- R Acetoin + NADP+ -> Diacetyl + H+ + NADPH in the cytosol. Acetoin dehydrogenase, encoded by k141_68_19.
- Diacetyl + NADH + H+ -> S-acetoin + NAD+ in the cytosol. SAOR, encoded by k141_74_72.
- ATP + Butyrate (n-C4:0) <-> ADP + Butanoyl phosphate in the cytosol. Butyrate kinase (EC 2.7.2.7), encoded by k141_126_39.
- Butanoyl-CoA + Phosphate <-> Butanoyl phosphate + CoA in the cytosol. Phosphate butyryltransferase (EC 2.3.1.19), encoded by k141_126_38 or k141_60_157.
- CO2 + H2O <-> H+ + Bicarbonate in the cytosol. HCO3 equilibration reaction (EC 4.2.1.1), encoded by k141_80_67 or k141_87_36 (can also be spontaneous).
- Crotonoyl-CoA + H+ + NADPH -> Butanoyl-CoA + NADP+ in the cytosol. T2ECR, encoded by k141_30_56.
- Butanoyl-CoA + H+ + NADPH -> Butanal + CoA + NADP+ in the cytosol. BNOCA, encoded by k141_74_68.
- Butanoyl-CoA + H+ + NADH -> Butanal + CoA + NAD+ in the cytosol. Butyryl-coA reductase (NADH) (EC 1.2.1.10, 1.2.1.57, 1.2.1.87), encoded by k141_74_68.
- 4 H+ + Vinylacetyl-CoA <-> Crotonyl-CoA in the cytosol. VACOAI_2, no gene assigned.

Genes: k141_23_30, k141_80_72, k141_68_19, k141_74_72, k141_74_68, k141_60_86, k141_98_4, k141_48_67, k141_59_77, k141_126_39, k141_80_67, k141_87_36, k141_126_38, k141_60_157, k141_30_56